AGORA2 Staphylococcus epidermidis 14 1 R1 SE: Peptide metabolism
Organism: Staphylococcus epidermidis 14 1 R1 SE
18 reactions and 4 genes.

1. Hydrolysis of L-alanyl-L-aspartate, EC 3.4.11.23
   L-alanyl-L-aspartate + H2O ⇌ L-alanine + L-aspartate  (cytosol)
   Genes: (WP_002447444.1 or HMPREF9956_RS08500) or HMPREF9956_RS01420 or HMPREF9956_RS03285
   MetaNetX MNXR63966

2. Hydrolysis of L-alanyl-L-glutamine, EC 3.4.11.23
   L-alanyl-L-glutamine + H2O ⇌ L-alanine + L-glutamine  (cytosol)
   Genes: (HMPREF9956_RS08500 or WP_002447444.1) or HMPREF9956_RS01420 or HMPREF9956_RS03285
   MetaNetX MNXR63967

3. Hydrolysis of L-alanyl-L-glutamate, EC 3.4.11.23
   L-alanyl-L-glutamate + H2O ⇌ L-alanine + L-glutamate  (cytosol)
   Genes: (HMPREF9956_RS08500 or WP_002447444.1) or HMPREF9956_RS01420 or HMPREF9956_RS03285
   MetaNetX MNXR46338

4. Hydrolysis of L-alanylglycine, EC 3.4.11.23
   L-alanylglycine + H2O ⇌ L-alanine + Glycine  (cytosol)
   Genes: (WP_002447444.1 or HMPREF9956_RS08500) or HMPREF9956_RS01420 or HMPREF9956_RS03285
   MetaNetX MNXR63968

5. Hydrolysis of L-alanyl-L-histidine, EC 3.4.11.23
   L-alanyl-L-histidine + H2O ⇌ L-alanine + L-histidine  (cytosol)
   Genes: (HMPREF9956_RS08500 or WP_002447444.1) or HMPREF9956_RS01420 or HMPREF9956_RS03285
   MetaNetX MNXR63969

6. Hydrolysis of L-alanyl-L-leucine, EC 3.4.11.23
   L-alanyl-L-leucine + H2O ⇌ L-alanine + L-leucine  (cytosol)
   Genes: (HMPREF9956_RS08500 or WP_002447444.1) or HMPREF9956_RS01420 or HMPREF9956_RS03285
   MetaNetX MNXR14387

7. Hydrolysis of L-alanyl-L-threonine, EC 3.4.11.23
   L-alanyl-L-threonine + H2O ⇌ L-alanine + L-threonine  (cytosol)
   Genes: (HMPREF9956_RS08500 or WP_002447444.1) or HMPREF9956_RS01420 or HMPREF9956_RS03285
   MetaNetX MNXR80879

8. Hydrolysis of L-methionyl-L-alanine, EC 3.4.11.23
   H2O + L-methionyl-L-alanine ⇌ L-alanine + L-methionine  (cytosol)
   Genes: (WP_002447444.1 or HMPREF9956_RS08500) or HMPREF9956_RS01420 or HMPREF9956_RS03285
   MetaNetX MNXR80876

9. Hydrolysis of Glycyl-L-methionine, EC 3.4.11.23
   Glycyl-L-methionine + H2O ⇌ Glycine + L-methionine  (cytosol)
   Genes: (HMPREF9956_RS08500 or WP_002447444.1) or HMPREF9956_RS01420 or HMPREF9956_RS03285
   MetaNetX MNXR63965

10. Hydrolysis of Glycyl-L-asparagine, EC 3.4.11.23
   Glycyl-L-asparagine + H2O ⇌ L-asparagine + Glycine  (cytosol)
   Genes: (HMPREF9956_RS08500 or WP_002447444.1) or HMPREF9956_RS01420 or HMPREF9956_RS03285
   MetaNetX MNXR63971

11. Hydrolysis of Glycyl-L-aspartate, EC 3.4.11.23
   Glycyl-L-aspartate + H2O ⇌ L-aspartate + Glycine  (cytosol)
   Genes: (WP_002447444.1 or HMPREF9956_RS08500) or HMPREF9956_RS01420 or HMPREF9956_RS03285
   MetaNetX MNXR63975

12. Hydrolysis of Glycyl-L-glutamine, EC 3.4.11.23
   Glycyl-L-glutamine + H2O ⇌ L-glutamine + Glycine  (cytosol)
   Genes: (WP_002447444.1 or HMPREF9956_RS08500) or HMPREF9956_RS01420 or HMPREF9956_RS03285
   MetaNetX MNXR63972

13. Hydrolysis of Glycyl-L-glutamate, EC 3.4.11.23
   Glycyl-L-glutamate + H2O ⇌ L-glutamate + Glycine  (cytosol)
   Genes: (HMPREF9956_RS08500 or WP_002447444.1) or HMPREF9956_RS01420 or HMPREF9956_RS03285
   MetaNetX MNXR63973

14. Hydrolysis of Glycylleucine, EC 3.4.11.2
   Glycylleucine + H2O ⇌ Glycine + L-leucine  (cytosol)
   Genes: (WP_002447444.1 or HMPREF9956_RS08500) or HMPREF9956_RS01420 or HMPREF9956_RS03285
   MetaNetX MNXR100349

15. Hydrolysis of Glycylphenylalanine, EC 3.4.11.2
   Glycylphenylalanine + H2O ⇌ Glycine + L-phenylalanine  (cytosol)
   Genes: (HMPREF9956_RS08500 or WP_002447444.1) or HMPREF9956_RS01420 or HMPREF9956_RS03285
   MetaNetX MNXR100357

16. Hydrolysis of Prolylglycine, EC 3.4.13.18
   Glycylproline + H2O ⇌ Glycine + L-proline  (cytosol)
   Genes: (HMPREF9956_RS08500 or WP_002447444.1) or HMPREF9956_RS01420 or HMPREF9956_RS03285
   MetaNetX MNXR100360

17. Hydrolysis of Glycyl-L-tyrosine, EC 3.4.11.23
   Glycyl-L-tyrosine + H2O ⇌ Glycine + L-tyrosine  (cytosol)
   Genes: (HMPREF9956_RS08500 or WP_002447444.1) or HMPREF9956_RS01420 or HMPREF9956_RS03285
   MetaNetX MNXR29607

18. Gly-Cys aminopeptidase
   Gly-Cys + H2O → L-cysteine + Glycine  (cytosol)
   Genes: (HMPREF9956_RS08500 or WP_002447444.1) or HMPREF9956_RS01420 or HMPREF9956_RS03285
   MetaNetX MNXR29604